A KEGG organism pathway
Organism: Candidatus Endomicrobiellum trichonymphae Rs-D17 (Prokaryotes > Bacteria > Elusimicrobiota > Endomicrobiellum)
The steps and any description are KEGG's general ones. This genome's genes are matched to them by orthology.
Only part of this genome's gene assignments is listed here. (part 3 of 3)

Further reactions:
  CO2 <=> CO. CO + H2O + 2 Oxidized ferredoxin <=> CO2 + 2 Reduced ferredoxin + 2 H+ (R07157, EC 1.2.7.4). Catalysed by anaerobic carbon-monoxide dehydrogenase iron sulfur subunit: RSTT_138.
  5,10-Methylenetetrahydrofolate <=> 5-Methyltetrahydrofolate. 5-Methyltetrahydrofolate + NAD+ <=> 5,10-Methylenetetrahydrofolate + NADH + H+ (R07168, EC 1.5.1.54). Catalysed by methylenetetrahydrofolate reductase (NADH): metF (RSTT_667).
  O-Phospho-4-hydroxy-L-threonine <=> 2-Amino-3-oxo-4-phosphonooxybutyrate. O-Phospho-4-hydroxy-L-threonine + NAD+ <=> 2-Amino-3-oxo-4-phosphonooxybutyrate + NADH + H+ (R05681, EC 1.1.1.262). Catalysed by 4-hydroxythreonine-4-phosphate dehydrogenase: pdxA (RSTT_133).
  2-Amino-3-oxo-4-phosphonooxybutyrate <=> 3-Amino-2-oxopropyl phosphate. 2-Amino-3-oxo-4-phosphonooxybutyrate <=> 3-Amino-2-oxopropyl phosphate + CO2 (R07406, EC 1.1.1.262). Catalysed by 4-hydroxythreonine-4-phosphate dehydrogenase: pdxA.
  3-Amino-2-oxopropyl phosphate <=> Pyridoxine phosphate. 3-Amino-2-oxopropyl phosphate + 1-Deoxy-D-xylulose 5-phosphate <=> Pyridoxine phosphate + Orthophosphate + 2 H2O (R05838, EC 2.6.99.2). Catalysed by pyridoxine 5-phosphate synthase: pdxJ (RSTT_189).
  IMP <=> Inosine. IMP + H2O <=> Inosine + Orthophosphate (R01126, EC 3.1.3.5). Catalysed by 5'/3'-nucleotidase: surE.
  AMP <=> Adenosine. AMP + H2O <=> Adenosine + Orthophosphate (R00183, EC 3.1.3.5). Catalysed by 5'/3'-nucleotidase: surE.
  Inosine <=> Hypoxanthine. Inosine + Orthophosphate <=> Hypoxanthine + alpha-D-Ribose 1-phosphate (R01863, EC 2.4.2.1). Catalysed by purine-nucleoside phosphorylase: deoD.
  D-Galacturonate <=> D-Tagaturonate (R01983, EC 5.3.1.12). Catalysed by glucuronate isomerase: uxaC.
  8-Amino-7-(carboxyamino)nonanoate <=> Dethiobiotin. 8-Amino-7-(carboxyamino)nonanoate + ATP <=> Dethiobiotin + ADP + Orthophosphate (R12934, EC 6.3.3.3). Catalysed by dethiobiotin synthetase: bioD.
  1D-myo-Inositol 3-phosphate <=> myo-Inositol. 1D-myo-Inositol 3-phosphate + H2O <=> myo-Inositol + Orthophosphate (R01187, EC 3.1.3.25). Catalysed by myo-inositol-1(or 4)-monophosphatase: suhB (RSTT_630).
  L-Arginine <=> Agmatine. L-Arginine <=> Agmatine + CO2 (R00566, EC 4.1.1.19). Catalysed by arginine decarboxylase: speA (RSTT_481).
  3-Deoxy-D-manno-octulosonate 8-phosphate <=> 3-Deoxy-D-manno-octulosonate. 3-Deoxy-D-manno-octulosonate 8-phosphate + H2O <=> 3-Deoxy-D-manno-octulosonate + Orthophosphate (R03350, EC 3.1.3.45). Catalysed by 3-deoxy-D-manno-octulosonate 8-phosphate phosphatase (KDO 8-P phosphatase): kdsC (RSTT_431).
  1-Acyl-sn-glycerol 3-phosphate <=> Phosphatidate. Phosphatidate + CoA <=> 1-Acyl-sn-glycerol 3-phosphate + Acyl-CoA (R02241, EC 2.3.1.51). Catalysed by 1-acyl-sn-glycerol-3-phosphate acyltransferase: plsC (RSTT_623).
  4-Amino-5-hydroxymethyl-2-methylpyrimidine diphosphate + 4-Methyl-5-(2-phosphooxyethyl)thiazole <=> Thiamin monophosphate. 4-Amino-5-hydroxymethyl-2-methylpyrimidine diphosphate + 4-Methyl-5-(2-phosphooxyethyl)thiazole <=> Diphosphate + Thiamin monophosphate (R03223, EC 2.5.1.3). Catalysed by thiamine-phosphate pyrophosphorylase: thiE.
  Prephenate <=> Phenylpyruvate. Prephenate <=> Phenylpyruvate + H2O + CO2 (R01373, EC 4.2.1.51). Catalysed by chorismate mutase / prephenate dehydratase: pheA.
  Phenylpyruvate <=> L-Phenylalanine. L-Phenylalanine + 2-Oxoglutarate <=> Phenylpyruvate + L-Glutamate (R00694, EC 2.6.1.1, 2.6.1.9). Catalysed by aspartate aminotransferase: aat; histidinol-phosphate aminotransferase: hisC.
  L-Arogenate <=> L-Phenylalanine. L-Arogenate <=> L-Phenylalanine + H2O + CO2 (R00691, EC 4.2.1.51). Catalysed by chorismate mutase / prephenate dehydratase: pheA.
  Ubiquinone + NADH + H+ => Ubiquinol + NAD+. Ubiquinone + NADH + H+ + 4 H+ <=> Ubiquinol + NAD+ + 4 H+ (R11945, EC 7.1.1.2). Catalysed by NADH-quinone oxidoreductase subunit E: hydC (RSTT_491); NADH-quinone oxidoreductase subunit F: hydB (RSTT_490); NADH-quinone oxidoreductase subunit G: hydA (RSTT_489).
  D-Ribose 5-phosphate <=> 5-Phospho-alpha-D-ribose 1-diphosphate. ATP + D-Ribose 5-phosphate <=> AMP + 5-Phospho-alpha-D-ribose 1-diphosphate (R01049, EC 2.7.6.1). Catalysed by ribose-phosphate pyrophosphokinase: prsA (RSTT_671).
  2-Oxoadipate <=> Glutaryl-CoA. 2-Oxoadipate + CoA + NAD+ <=> Glutaryl-CoA + CO2 + NADH + H+ (R01933, EC 1.2.1.-). Catalysed by dihydrolipoyl dehydrogenase: pdhD.
  Malonyl-[acyl-carrier protein] + Hexadecanoyl-[acp] <=> 3-Oxostearoyl-[acp]. Hexadecanoyl-[acp] + Malonyl-[acyl-carrier protein] <=> 3-Oxostearoyl-[acp] + Acyl-carrier protein + CO2 (R07762, EC 2.3.1.179). Catalysed by 3-oxoacyl-[acyl-carrier-protein] synthase II: fabF.
  3-Oxostearoyl-[acp] <=> (3R)-3-Hydroxyoctadecanoyl-[acyl-carrier protein]. 3-Oxostearoyl-[acp] + NADPH + H+ <=> (3R)-3-Hydroxyoctadecanoyl-[acyl-carrier protein] + NADP+ (R07763, EC 1.1.1.100). Catalysed by 3-oxoacyl-[acyl-carrier protein] reductase: fabG.
  (3R)-3-Hydroxyoctadecanoyl-[acyl-carrier protein] <=> (2E)-Octadecenoyl-[acp]. (3R)-3-Hydroxyoctadecanoyl-[acyl-carrier protein] <=> (2E)-Octadecenoyl-[acp] + H2O (R07764, EC 2.3.1.-, 4.2.1.-). Catalysed by 3-hydroxyacyl-[acyl-carrier-protein] dehydratase: fabA.
  CoA <=> Acyl-carrier protein. CoA + Apo-[acyl-carrier protein] <=> Adenosine 3',5'-bisphosphate + Acyl-carrier protein (R01625, EC 2.7.8.7). Catalysed by holo-[acyl-carrier protein] synthase: acpS (RSTT_191).
  Propanoyl-CoA <=> Propanoyl phosphate. Propanoyl-CoA + Orthophosphate <=> Propanoyl phosphate + CoA (R00921, EC 2.3.1.8). Catalysed by phosphate acetyltransferase: pta.
  L-Glutamate <=> L-Glutamine. L-Glutamine + H2O <=> L-Glutamate + Ammonia (R00256, EC 3.5.1.2, 6.3.5.5). Catalysed by carbamoyl-phosphate synthase large subunit: carB; carbamoyl-phosphate synthase small subunit: carA; phosphoribosylformylglycinamidine synthase subunit PurQ / glutaminase: purQ.
  L-Glutamate <=> D-Glutamate (R00260, EC 5.1.1.3). Catalysed by glutamate racemase: murI (RSTT_641).
  2-Oxoglutarate <=> L-Glutamate. 2 L-Glutamate + NADP+ <=> L-Glutamine + 2-Oxoglutarate + NADPH + H+ (R00114, EC 1.4.1.13). Catalysed by glutamate synthase (NADPH) small chain: gltD.
  (4R)-4-Hydroxy-2-oxoglutarate <=> L-erythro-4-Hydroxyglutamate. L-erythro-4-Hydroxyglutamate + 2-Oxoglutarate <=> (4R)-4-Hydroxy-2-oxoglutarate + L-Glutamate (R05052, EC 2.6.1.1). Catalysed by aspartate aminotransferase: aat.
  Pyruvate <=> (R)-Lactate. (R)-Lactate + 2 Ferricytochrome c <=> Pyruvate + 2 Ferrocytochrome c + 2 H+ (R00197, EC 1.1.2.4). Catalysed by D-lactate dehydrogenase (cytochrome): RSTT_271.
  L-Cysteate <=> 3-Sulfopyruvate. L-Cysteate + 2-Oxoglutarate <=> 3-Sulfopyruvate + L-Glutamate (R02433, EC 2.6.1.1). Catalysed by aspartate aminotransferase: aat.
  D-Alanine <=> D-Alanyl-D-alanine. ATP + 2 D-Alanine <=> ADP + Orthophosphate + D-Alanyl-D-alanine (R01150, EC 6.3.2.4). Catalysed by D-alanine-D-alanine ligase: ddlA (RSTT_597).
  3-Sulfinylpyruvate <=> 3-Sulfino-L-alanine. 3-Sulfino-L-alanine + 2-Oxoglutarate <=> 3-Sulfinylpyruvate + L-Glutamate (R02619, EC 2.6.1.1). Catalysed by aspartate aminotransferase: aat.
  L-Cysteine + [Enzyme]-cysteine <=> [Enzyme]-S-sulfanylcysteine. [Enzyme]-cysteine + L-Cysteine <=> [Enzyme]-S-sulfanylcysteine + L-Alanine (R07460, EC 2.8.1.7). Catalysed by cysteine desulfurase: nifS (RSTT_242), nifS (RSTT_487).
  Mercaptopyruvate <=> L-Cysteine. L-Cysteine + 2-Oxoglutarate <=> Mercaptopyruvate + Glutamate (R00896, EC 2.6.1.1). Catalysed by aspartate aminotransferase: aat.
  Phosphoenolpyruvate <=> Pyruvate. Nucleoside triphosphate + Pyruvate <=> NDP + Phosphoenolpyruvate (R02320, EC 2.7.1.40). Catalysed by pyruvate kinase: pykF.
  Oxaloacetate <=> L-Aspartate. L-Aspartate + H2O + Oxygen <=> Oxaloacetate + Ammonia + Hydrogen peroxide (R00357, EC 1.4.3.16). Catalysed by L-aspartate oxidase: nadB.
  2-Oxoglutarate <=> Succinyl-CoA. 2-Oxoglutarate + CoA + NAD+ <=> Succinyl-CoA + CO2 + NADH + H+ (R08549, EC 1.2.1.105). Catalysed by dihydrolipoyl dehydrogenase: pdhD.
  D-Glutamate <=> D-Glutamine. D-Glutamine + H2O <=> D-Glutamate + Ammonia (R01579, EC 3.5.1.2). Catalysed by phosphoribosylformylglycinamidine synthase subunit PurQ / glutaminase: purQ.
  D-Fructose 6-phosphate <=> D-Fructose 1,6-bisphosphate. Diphosphate + D-Fructose 6-phosphate <=> Orthophosphate + D-Fructose 1,6-bisphosphate (R00764, EC 2.7.1.90). Catalysed by diphosphate-dependent phosphofructokinase: pfk (RSTT_536).
  GDP <=> GTP. GTP + Pyruvate <=> GDP + Phosphoenolpyruvate (R00430, EC 2.7.1.40). Catalysed by pyruvate kinase: pykF.
  Xanthosine 5'-phosphate <=> Xanthosine. Xanthosine 5'-phosphate + H2O <=> Xanthosine + Orthophosphate (R02719, EC 3.1.3.5). Catalysed by 5'/3'-nucleotidase: surE.
  Xanthosine <=> Xanthine. Xanthosine + Orthophosphate <=> Xanthine + alpha-D-Ribose 1-phosphate (R02297, EC 2.4.2.1). Catalysed by purine-nucleoside phosphorylase: deoD.
  dGTP <=> dGMP. dGTP + H2O <=> dGMP + Diphosphate (R01855, EC 3.6.1.-). Catalysed by XTP/dITP diphosphohydrolase: RSTT_521.
  Deoxyguanosine <=> dGMP. dGMP + H2O <=> Deoxyguanosine + Orthophosphate (R01968, EC 3.1.3.5). Catalysed by 5'/3'-nucleotidase: surE.
  Deoxyguanosine <=> Guanine. Deoxyguanosine + Orthophosphate <=> Guanine + 2-Deoxy-D-ribose 1-phosphate (R01969, EC 2.4.2.1). Catalysed by purine-nucleoside phosphorylase: deoD.
  GTP <=> dGTP. GTP + Formate <=> dGTP + CO2 + H2O (R11633, EC 1.1.98.6). Catalysed by ribonucleoside-triphosphate reductase (formate): nrdD (RSTT_544).
  Folinic acid <=> 5,10-Methenyltetrahydrofolate. ATP + Folinic acid + H+ <=> ADP + Orthophosphate + 5,10-Methenyltetrahydrofolate (R02301, EC 6.3.3.2). Catalysed by 5-formyltetrahydrofolate cyclo-ligase: RSTT_294.
  Tetrahydrofolate <=> 10-Formyltetrahydrofolate. L-Methionyl-tRNA + 10-Formyltetrahydrofolate <=> Tetrahydrofolate + N-Formylmethionyl-tRNA (R03940, EC 2.1.2.9). Catalysed by methionyl-tRNA formyltransferase: fmt (RSTT_008).
  Tetrahydrofolate <=> 5,10-Methenyltetrahydrofolate. 5'-Phosphoribosylglycinamide + 5,10-Methenyltetrahydrofolate + H2O <=> 5'-Phosphoribosyl-N-formylglycinamide + Tetrahydrofolate (R04326, EC 2.1.2.2). Catalysed by phosphoribosylglycinamide formyltransferase 1: purN.
  Adenosine <=> Adenine. Adenosine + Orthophosphate <=> Adenine + alpha-D-Ribose 1-phosphate (R01561, EC 2.4.2.1). Catalysed by purine-nucleoside phosphorylase: deoD.
  dATP <=> dADP. dATP + Pyruvate <=> dADP + Phosphoenolpyruvate (R01138, EC 2.7.1.40). Catalysed by pyruvate kinase: pykF.
  dADP <=> dAMP. ATP + dAMP <=> ADP + dADP (R01547, EC 2.7.4.3). Catalysed by adenylate kinase: adk.
  dAMP <=> Deoxyadenosine. dAMP + H2O <=> Deoxyadenosine + Orthophosphate (R02088, EC 3.1.3.5). Catalysed by 5'/3'-nucleotidase: surE.
  Deoxyadenosine <=> Adenine. Deoxyadenosine + Orthophosphate <=> Adenine + 2-Deoxy-D-ribose 1-phosphate (R02557, EC 2.4.2.1). Catalysed by purine-nucleoside phosphorylase: deoD.
  ATP <=> dATP. ATP + Formate <=> dATP + CO2 + H2O (R11634, EC 1.1.98.6). Catalysed by ribonucleoside-triphosphate reductase (formate): nrdD.
  Cob(I)yrinate a,c diamide <=> Adenosyl cobyrinate a,c diamide. Cob(I)yrinate a,c diamide + ATP <=> Adenosyl cobyrinate a,c diamide + Triphosphate (R05220, EC 2.5.1.17). Catalysed by cob(I)alamin adenosyltransferase: btuR.
  Hypoxanthine <=> Deoxyinosine. Deoxyinosine + Orthophosphate <=> Hypoxanthine + 2-Deoxy-D-ribose 1-phosphate (R02748, EC 2.4.2.1). Catalysed by purine-nucleoside phosphorylase: deoD.
  Dimethylallyl diphosphate <=> tRNA containing 6-isopentenyladenosine. Dimethylallyl diphosphate + tRNA adenine <=> Diphosphate + tRNA containing 6-isopentenyladenosine (R01122, EC 2.5.1.75). Catalysed by tRNA dimethylallyltransferase: miaA (RSTT_384).
  2-Oxobutanoate <=> Propanoyl-CoA. 2 Oxidized ferredoxin + 2-Oxobutanoate + CoA <=> 2 Reduced ferredoxin + Propanoyl-CoA + CO2 + 2 H+ (R01199, EC 1.2.7.1). Catalysed by pyruvate ferredoxin oxidoreductase alpha subunit: porA; pyruvate ferredoxin oxidoreductase beta subunit: porB; pyruvate ferredoxin oxidoreductase delta subunit: porD; pyruvate ferredoxin oxidoreductase gamma subunit: porC.
  D-Fructose 1-phosphate <=> Glycerone phosphate. D-Fructose 1-phosphate <=> Glycerone phosphate + D-Glyceraldehyde (R02568, EC 4.1.2.13). Catalysed by fructose-bisphosphate aldolase, class II: fba.
  D-Mannose <=> D-Mannose 6-phosphate. Protein N(pi)-phospho-L-histidine + D-Mannose <=> Protein histidine + D-Mannose 6-phosphate (R02630, EC 2.7.1.191). Catalysed by mannose PTS system EIIA component: manX (RSTT_424), manX (RSTT_425); mannose PTS system EIIC component: manY (RSTT_423).
  CTP <=> CMP. CTP + H2O <=> CMP + Diphosphate (R00515, EC 3.6.1.-). Catalysed by nucleoside triphosphate pyrophosphatase: RSTT_118.
  CMP <=> Cytidine. CMP + H2O <=> Cytidine + Orthophosphate (R00511, EC 3.1.3.5). Catalysed by 5'/3'-nucleotidase: surE.
  dCTP <=> dUTP. dCTP + H2O <=> dUTP + Ammonia (R02325, EC 3.5.4.13). Catalysed by dCTP deaminase: dcd (RSTT_469).
  dUDP <=> dUMP. ATP + dUMP <=> ADP + dUDP (R02098, EC 2.7.4.9). Catalysed by dTMP kinase: tmk.
  dUMP <=> dCMP. dCMP + H2O <=> dUMP + Ammonia (R01663, EC 3.5.4.12). Catalysed by dCMP deaminase: comEB (RSTT_222).
  dUTP <=> UTP. UTP + Formate <=> dUTP + CO2 + H2O (R11635, EC 1.1.98.6). Catalysed by ribonucleoside-triphosphate reductase (formate): nrdD.
  CTP <=> dCTP. CTP + Formate <=> dCTP + CO2 + H2O (R11636, EC 1.1.98.6). Catalysed by ribonucleoside-triphosphate reductase (formate): nrdD.
  L-Serine <=> 5,10-Methylenetetrahydromethanopterin. L-Serine + 5,6,7,8-Tetrahydromethanopterin <=> 5,10-Methylenetetrahydromethanopterin + Glycine + H2O (R09099, EC 2.1.2.1). Catalysed by glycine hydroxymethyltransferase: glyA.
  UMP <=> UTP. UTP + H2O <=> UMP + Diphosphate (R00662, EC 3.6.1.-). Catalysed by nucleoside triphosphate pyrophosphatase: RSTT_118.
  UMP <=> Uridine. UMP + H2O <=> Uridine + Orthophosphate (R00963, EC 3.1.3.5). Catalysed by 5'/3'-nucleotidase: surE.
  UMP <=> Uracil. UMP + Diphosphate <=> Uracil + 5-Phospho-alpha-D-ribose 1-diphosphate (R00966, EC 2.4.2.9). Catalysed by pyrimidine operon attenuation protein / uracil phosphoribosyltransferase: pyrR (RSTT_707).
  Thiamin diphosphate <=> Thiamin triphosphate. Thiamin diphosphate + ADP <=> Thiamin triphosphate + AMP (R11319, EC 2.7.4.3). Catalysed by adenylate kinase: adk.
  Inositol 1-phosphate <=> myo-Inositol. Inositol 1-phosphate + H2O <=> myo-Inositol + Orthophosphate (R01185, EC 3.1.3.25). Catalysed by myo-inositol-1(or 4)-monophosphatase: suhB.
  Carboxynorspermidine <=> Norspermidine. Carboxynorspermidine <=> Norspermidine + CO2 (R09082, EC 4.1.1.96). Catalysed by carboxynorspermidine decarboxylase: nspC (RSTT_409).
  meso-2,6-Diaminoheptanedioate <=> UDP-N-acetylmuramoyl-L-alanyl-gamma-D-glutamyl-meso-2,6-diaminopimelate. ATP + UDP-N-acetylmuramoyl-L-alanyl-D-glutamate + meso-2,6-Diaminoheptanedioate <=> ADP + Orthophosphate + UDP-N-acetylmuramoyl-L-alanyl-gamma-D-glutamyl-meso-2,6-diaminopimelate (R02788, EC 6.3.2.13). Catalysed by UDP-N-acetylmuramoyl-L-alanyl-D-glutamate--2,6-diaminopimelate ligase: murE (RSTT_156).
  UDP-N-acetylmuramoyl-L-alanyl-gamma-D-glutamyl-meso-2,6-diaminopimelate <=> UDP-N-acetylmuramoyl-L-alanyl-D-glutamyl-6-carboxy-L-lysyl-D-alanyl-D-alanine. ATP + UDP-N-acetylmuramoyl-L-alanyl-gamma-D-glutamyl-meso-2,6-diaminopimelate + D-Alanyl-D-alanine <=> ADP + Orthophosphate + UDP-N-acetylmuramoyl-L-alanyl-D-glutamyl-6-carboxy-L-lysyl-D-alanyl-D-alanine (R04617, EC 6.3.2.10). Catalysed by UDP-N-acetylmuramoyl-tripeptide--D-alanyl-D-alanine ligase: murF (RSTT_157).
  UDP-N-acetylmuramoyl-L-alanyl-D-glutamyl-6-carboxy-L-lysyl-D-alanyl-D-alanine <=> Undecaprenyl-diphospho-N-acetylmuramoyl-L-alanyl-D-glutamyl-meso-2,6-diaminopimeloyl-D-alanyl-D-alanine. UDP-N-acetylmuramoyl-L-alanyl-D-glutamyl-6-carboxy-L-lysyl-D-alanyl-D-alanine + di-trans,poly-cis-Undecaprenyl phosphate <=> UMP + Undecaprenyl-diphospho-N-acetylmuramoyl-L-alanyl-D-glutamyl-meso-2,6-diaminopimeloyl-D-alanyl-D-alanine (R05630, EC 2.7.8.13). Catalysed by phospho-N-acetylmuramoyl-pentapeptide-transferase: mraY (RSTT_158).
  Undecaprenyl-diphospho-N-acetylmuramoyl-L-alanyl-D-glutamyl-meso-2,6-diaminopimeloyl-D-alanyl-D-alanine <=> Undecaprenyl-diphospho-N-acetylmuramoyl-(N-acetylglucosamine)-L-alanyl-D-glutamyl-meso-2,6-diaminopimeloyl-D-alanyl-D-alanine. Undecaprenyl-diphospho-N-acetylmuramoyl-L-alanyl-D-glutamyl-meso-2,6-diaminopimeloyl-D-alanyl-D-alanine + UDP-N-acetyl-alpha-D-glucosamine <=> Undecaprenyl-diphospho-N-acetylmuramoyl-(N-acetylglucosamine)-L-alanyl-D-glutamyl-meso-2,6-diaminopimeloyl-D-alanyl-D-alanine + UDP (R05032, EC 2.4.1.227). Catalysed by UDP-N-acetylglucosamine--N-acetylmuramyl-(pentapeptide) pyrophosphoryl-undecaprenol N-acetylglucosamine transferase: murG (RSTT_475).
  Nicotinate D-ribonucleotide <=> Nicotinate D-ribonucleoside. Nicotinate D-ribonucleotide + H2O <=> Nicotinate D-ribonucleoside + Orthophosphate (R03346, EC 3.1.3.5). Catalysed by 5'/3'-nucleotidase: surE.
  Nicotinate D-ribonucleoside <=> Nicotinate. Nicotinate D-ribonucleoside + Orthophosphate <=> Nicotinate + alpha-D-Ribose 1-phosphate + H+ (R02295, EC 2.4.2.1). Catalysed by purine-nucleoside phosphorylase: deoD.
  NAD+ <=> NADP+. ATP + NAD+ <=> ADP + NADP+ (R00104, EC 2.7.1.23). Catalysed by NAD+ kinase: ppnK (RSTT_484).
  dGDP <=> dGTP. dGTP + Pyruvate <=> dGDP + Phosphoenolpyruvate (R01858, EC 2.7.1.40). Catalysed by pyruvate kinase: pykF.
  dGDP <=> dGMP. ATP + dGMP <=> ADP + dGDP (R02090, EC 2.7.4.8). Catalysed by guanylate kinase: gmk.
  L-Alanine <=> D-Alanine (R00401, EC 5.1.1.1). Catalysed by alanine racemase: alr (RSTT_338).
  Indole <=> L-Tryptophan. L-Serine + Indole <=> L-Tryptophan + H2O (R00674, EC 4.2.1.20). Catalysed by tryptophan synthase alpha chain: trpA; tryptophan synthase beta chain: trpB.
  dTTP <=> dTMP. dTTP + H2O <=> dTMP + Diphosphate (R11323, EC 3.6.1.-). Catalysed by nucleoside triphosphate pyrophosphatase: RSTT_118.
  Thymidine <=> dTMP. dTMP + H2O <=> Thymidine + Orthophosphate (R01569, EC 3.1.3.5). Catalysed by 5'/3'-nucleotidase: surE.
  7,8-Diaminononanoate <=> 8-Amino-7-(carboxyamino)nonanoate. 7,8-Diaminononanoate + CO2 <=> 8-Amino-7-(carboxyamino)nonanoate (R12933, EC 6.3.3.3). Catalysed by dethiobiotin synthetase: bioD.
  Biotin <=> Biotinyl-5'-AMP. ATP + Biotin <=> Diphosphate + Biotinyl-5'-AMP (R01074, EC 6.3.4.15). Catalysed by BirA family transcriptional regulator, biotin operon repressor / biotin---[acetyl-CoA-carboxylase] ligase: birA (RSTT_592).
  Biotinyl-5'-AMP <=> Holo-[carboxylase]. Biotinyl-5'-AMP + Apo-[carboxylase] <=> AMP + Holo-[carboxylase] (R05145, EC 6.3.4.15). Catalysed by BirA family transcriptional regulator, biotin operon repressor / biotin---[acetyl-CoA-carboxylase] ligase: birA.
  3-Dehydrosphinganine <=> Oxidized ceramide. 3-Dehydrosphinganine + Acyl-CoA <=> Oxidized ceramide + CoA (R13552, EC 2.3.1.-). Catalysed by bacterial ceramide synthase: RSTT_555.
  Propanoate <=> Propanoyl phosphate. ATP + Propanoate <=> ADP + Propanoyl phosphate (R01353, EC 2.7.2.1). Catalysed by acetate kinase: ackA.
  D-Tagatose 6-phosphate <=> D-Tagatose 1,6-bisphosphate. D-Tagatose 6-phosphate + ATP <=> D-Tagatose 1,6-bisphosphate + ADP (R03236, EC 2.7.1.11). Catalysed by 6-phosphofructokinase 1: pfk.
  D-Tagatose 6-phosphate <=> D-Tagatose 1,6-bisphosphate. CTP + D-Tagatose 6-phosphate <=> CDP + D-Tagatose 1,6-bisphosphate (R03237, EC 2.7.1.11). Catalysed by 6-phosphofructokinase 1: pfk.
  D-Tagatose 6-phosphate <=> D-Tagatose 1,6-bisphosphate. UTP + D-Tagatose 6-phosphate <=> UDP + D-Tagatose 1,6-bisphosphate (R03238, EC 2.7.1.11). Catalysed by 6-phosphofructokinase 1: pfk.
  D-Tagatose 6-phosphate <=> D-Tagatose 1,6-bisphosphate. ITP + D-Tagatose 6-phosphate <=> IDP + D-Tagatose 1,6-bisphosphate (R03239, EC 2.7.1.11). Catalysed by 6-phosphofructokinase 1: pfk.
  myo-Inositol 4-phosphate <=> myo-Inositol. myo-Inositol 4-phosphate + H2O <=> myo-Inositol + Orthophosphate (R01186, EC 3.1.3.25). Catalysed by myo-inositol-1(or 4)-monophosphatase: suhB.
  Carboxyspermidine <=> Spermidine. Carboxyspermidine <=> Spermidine + CO2 (R09081, EC 4.1.1.96). Catalysed by carboxynorspermidine decarboxylase: nspC.
  3,4-Dihydroxymandelaldehyde <=> 3,4-Dihydroxyphenylethyleneglycol. 3,4-Dihydroxyphenylethyleneglycol + NAD+ <=> 3,4-Dihydroxymandelaldehyde + NADH + H+ (R04880, EC 1.1.1.1). Catalysed by acetaldehyde dehydrogenase / alcohol dehydrogenase: adh_adhE.
  3'-Phosphoadenylyl sulfate <=> Adenylyl sulfate. 3'-Phosphoadenylyl sulfate + H2O <=> Adenylyl sulfate + Orthophosphate (R00508, EC 3.1.3.7). Catalysed by bifunctional oligoribonuclease and PAP phosphatase NrnA: RSTT_211.
  sn-Glycerol 3-phosphate <=> Glycerone phosphate. sn-Glycerol 3-phosphate + NAD+ <=> Glycerone phosphate + NADH + H+ (R00842, EC 1.1.1.94). Catalysed by glycerol-3-phosphate dehydrogenase (NAD(P)+): gpsA (RSTT_122).
  sn-Glycerol 3-phosphate <=> Glycerone phosphate. sn-Glycerol 3-phosphate + NADP+ <=> Glycerone phosphate + NADPH + H+ (R00844, EC 1.1.1.94). Catalysed by glycerol-3-phosphate dehydrogenase (NAD(P)+): gpsA.
  sn-Glycerol 3-phosphate <=> 1-Acyl-sn-glycerol 3-phosphate. Acyl phosphate + sn-Glycerol 3-phosphate <=> 1-Acyl-sn-glycerol 3-phosphate + Orthophosphate (R12241, EC 2.3.1.275). Catalysed by acyl phosphate:glycerol-3-phosphate acyltransferase: RSTT_123.
  CDP-diacylglycerol <=> Phosphatidylglycerophosphate. CDP-diacylglycerol + sn-Glycerol 3-phosphate <=> CMP + Phosphatidylglycerophosphate (R01801, EC 2.7.8.5). Catalysed by CDP-diacylglycerol---glycerol-3-phosphate 3-phosphatidyltransferase: pgsA (RSTT_149).
  Phosphatidylglycerophosphate <=> Phosphatidylglycerol. Phosphatidylglycerophosphate + H2O <=> Phosphatidylglycerol + Orthophosphate (R02029, EC 3.1.3.27). Catalysed by phosphatidylglycerophosphatase A: pgpA (RSTT_150).
  Cardiolipin <=> Phosphatidylglycerol. 2 Phosphatidylglycerol <=> Cardiolipin + Glycerol (R07390, EC 2.7.8.-). Catalysed by cardiolipin synthase A/B: cls (RSTT_657).
  D-Glucose 6-phosphate <=> D-Fructose 6-phosphate (R00771, EC 5.3.1.9). Catalysed by glucose-6-phosphate isomerase: pgi.
  4-Hydroxy-2-oxoglutarate <=> Glyoxylate. 4-Hydroxy-2-oxoglutarate <=> Pyruvate + Glyoxylate (R00470, EC 4.1.3.42). Catalysed by 2-dehydro-3-deoxyphosphogluconate aldolase / (4S)-4-hydroxy-2-oxoglutarate aldolase: eda.
  ITP <=> IMP. ITP + H2O <=> IMP + Diphosphate (R00720, EC 3.6.1.66). Catalysed by XTP/dITP diphosphohydrolase: RSTT_521.
  ITP <=> IDP. ATP + IDP <=> ADP + ITP (R00722, EC 2.7.4.6). Catalysed by nucleoside-diphosphate kinase: ndk.
  Ethanol <=> Acetaldehyde. Ethanol + NAD+ <=> Acetaldehyde + NADH + H+ (R00754, EC 1.1.1.1). Catalysed by acetaldehyde dehydrogenase / alcohol dehydrogenase: adh_adhE.
  Butanal <=> Butanoyl-CoA. Butanal + CoA + NAD+ <=> Butanoyl-CoA + NADH + H+ (R01172, EC 1.2.1.10). Catalysed by acetaldehyde dehydrogenase / alcohol dehydrogenase: adh_adhE.
  Cob(I)alamin <=> Cobamide coenzyme. ATP + Cob(I)alamin <=> Triphosphate + Cobamide coenzyme (R01492, EC 2.5.1.17). Catalysed by cob(I)alamin adenosyltransferase: btuR.
  Deoxycytidine <=> dCMP. dCMP + H2O <=> Deoxycytidine + Orthophosphate (R01664, EC 3.1.3.5). Catalysed by 5'/3'-nucleotidase: surE.
  (R)-S-Lactoylglutathione <=> (R)-Lactate. (R)-S-Lactoylglutathione + H2O <=> Glutathione + (R)-Lactate (R01736, EC 3.1.2.6). Catalysed by hydroxyacylglutathione hydrolase: RSTT_620.
  Nicotinamide-beta-riboside <=> Nicotinamide. Nicotinamide-beta-riboside + Orthophosphate <=> Nicotinamide + alpha-D-Ribose 1-phosphate (R02294, EC 2.4.2.1). Catalysed by purine-nucleoside phosphorylase: deoD.
  Nicotinamide-beta-riboside <=> Nicotinamide D-ribonucleotide. Nicotinamide D-ribonucleotide + H2O <=> Nicotinamide-beta-riboside + Orthophosphate (R02323, EC 3.1.3.5). Catalysed by 5'/3'-nucleotidase: surE.
  Nicotinamide D-ribonucleotide <=> NAD+. ATP + Nicotinamide D-ribonucleotide <=> Diphosphate + NAD+ (R00137, EC 2.7.7.18). Catalysed by nicotinate-nucleotide adenylyltransferase: nadD.
  Deoxyuridine <=> dUMP. dUMP + H2O <=> Deoxyuridine + Orthophosphate (R02102, EC 3.1.3.5). Catalysed by 5'/3'-nucleotidase: surE.
  Deoxyuridine <=> Uracil. Deoxyuridine + Orthophosphate <=> Uracil + 2-Deoxy-D-ribose 1-phosphate (R02484, EC 2.4.2.1). Catalysed by purine-nucleoside phosphorylase: deoD.
  beta-D-Fructose 6-phosphate <=> alpha-D-Glucose 6-phosphate. alpha-D-Glucose 6-phosphate <=> beta-D-Fructose 6-phosphate (R02740, EC 5.3.1.9). Catalysed by glucose-6-phosphate isomerase: pgi.
  3-Oxoacyl-[acyl-carrier protein] <=> (3R)-3-Hydroxyacyl-[acyl-carrier protein]. (3R)-3-Hydroxyacyl-[acyl-carrier protein] + NADP+ <=> 3-Oxoacyl-[acyl-carrier protein] + NADPH + H+ (R02767, EC 1.1.1.100). Catalysed by 3-oxoacyl-[acyl-carrier protein] reductase: fabG.
  (3R)-3-Hydroxyacyl-[acyl-carrier protein] <=> trans-2,3-Dehydroacyl-[acyl-carrier protein]. (3R)-3-Hydroxyacyl-[acyl-carrier protein] <=> trans-2,3-Dehydroacyl-[acyl-carrier protein] + H2O (R10208, EC 4.2.1.59). Catalysed by 3-hydroxyacyl-[acyl-carrier-protein] dehydratase: fabA.
  UDP-N-acetylmuramoyl-L-alanine <=> UDP-N-acetylmuramoyl-L-alanyl-D-glutamate. ATP + UDP-N-acetylmuramoyl-L-alanine + D-Glutamate <=> ADP + Orthophosphate + UDP-N-acetylmuramoyl-L-alanyl-D-glutamate (R02783, EC 6.3.2.9). Catalysed by UDP-N-acetylmuramoylalanine--D-glutamate ligase: murD (RSTT_159).
  UDP-N-acetylmuramoyl-L-alanyl-gamma-D-glutamyl-L-lysine <=> UDPMurNAc(oyl-L-Ala-D-gamma-Glu-L-Lys-D-Ala-D-Ala). ATP + UDP-N-acetylmuramoyl-L-alanyl-gamma-D-glutamyl-L-lysine + D-Alanyl-D-alanine <=> ADP + Orthophosphate + UDPMurNAc(oyl-L-Ala-D-gamma-Glu-L-Lys-D-Ala-D-Ala) (R04573, EC 6.3.2.10). Catalysed by UDP-N-acetylmuramoyl-tripeptide--D-alanyl-D-alanine ligase: murF.
  UDPMurNAc(oyl-L-Ala-D-gamma-Glu-L-Lys-D-Ala-D-Ala) <=> MurAc(oyl-L-Ala-D-gamma-Glu-L-Lys-D-Ala-D-Ala)-diphospho-undecaprenol. UDPMurNAc(oyl-L-Ala-D-gamma-Glu-L-Lys-D-Ala-D-Ala) + di-trans,poly-cis-Undecaprenyl phosphate <=> UMP + MurAc(oyl-L-Ala-D-gamma-Glu-L-Lys-D-Ala-D-Ala)-diphospho-undecaprenol (R05629, EC 2.7.8.13). Catalysed by phospho-N-acetylmuramoyl-pentapeptide-transferase: mraY.
  MurAc(oyl-L-Ala-D-gamma-Glu-L-Lys-D-Ala-D-Ala)-diphospho-undecaprenol <=> Undecaprenyl-diphospho-N-acetylmuramoyl-(N-acetylglucosamine)-L-alanyl-gamma-D-glutamyl-L-lysyl-D-alanyl-D-alanine. MurAc(oyl-L-Ala-D-gamma-Glu-L-Lys-D-Ala-D-Ala)-diphospho-undecaprenol + UDP-N-acetyl-alpha-D-glucosamine <=> Undecaprenyl-diphospho-N-acetylmuramoyl-(N-acetylglucosamine)-L-alanyl-gamma-D-glutamyl-L-lysyl-D-alanyl-D-alanine + UDP (R05662, EC 2.4.1.227). Catalysed by UDP-N-acetylglucosamine--N-acetylmuramyl-(pentapeptide) pyrophosphoryl-undecaprenol N-acetylglucosamine transferase: murG.
  XTP <=> Xanthosine 5'-phosphate. XTP + H2O <=> Xanthosine 5'-phosphate + Diphosphate (R02720, EC 3.6.1.66). Catalysed by XTP/dITP diphosphohydrolase: RSTT_521.
  Pantetheine <=> Pantetheine 4'-phosphate. ATP + Pantetheine <=> ADP + Pantetheine 4'-phosphate (R02971, EC 2.7.1.33). Catalysed by type III pantothenate kinase: coaX.
  UDP-N-acetylmuramoyl-L-alanine <=> UDP-N-acetylmuramate. ATP + UDP-N-acetylmuramate + L-Alanine <=> ADP + Orthophosphate + UDP-N-acetylmuramoyl-L-alanine (R03193, EC 6.3.2.8). Catalysed by UDP-N-acetylmuramate--alanine ligase: murC (RSTT_599).
  3'-AMP <=> Adenosine. 3'-AMP + H2O <=> Adenosine + Orthophosphate (R01562, EC 3.1.3.6). Catalysed by 5'/3'-nucleotidase: surE.
  3'-UMP <=> Uridine. 3'-UMP + H2O <=> Uridine + Orthophosphate (R01877, EC 3.1.3.6). Catalysed by 5'/3'-nucleotidase: surE.
  Carbamate <=> Carbamoyl phosphate. ATP + Carbamate <=> ADP + Carbamoyl phosphate (R01395, EC 6.3.5.5). Catalysed by carbamoyl-phosphate synthase large subunit: carB; carbamoyl-phosphate synthase small subunit: carA.
  D-Allose 6-phosphate <=> D-Allulose 6-phosphate (R09030, EC 5.3.1.6). Catalysed by ribose 5-phosphate isomerase B: rpiB.
  Glutaminyl-tRNA <=> L-Glutamyl-tRNA(Gln). Glutaminyl-tRNA + L-Glutamate + Orthophosphate + ADP <=> L-Glutamyl-tRNA(Gln) + L-Glutamine + ATP + H2O (R03905, EC 6.3.5.7). Catalysed by aspartyl-tRNA(Asn)/glutamyl-tRNA(Gln) amidotransferase subunit A: gatA (RSTT_112); aspartyl-tRNA(Asn)/glutamyl-tRNA(Gln) amidotransferase subunit B: gatB (RSTT_111); aspartyl-tRNA(Asn)/glutamyl-tRNA(Gln) amidotransferase subunit C: gatC (RSTT_114).
  L-Glutamyl-tRNA(Gln) <=> L-Glutamate. ATP + L-Glutamate + tRNA(Gln) <=> AMP + Diphosphate + L-Glutamyl-tRNA(Gln) (R03651, EC 6.1.1.24). Catalysed by nondiscriminating glutamyl-tRNA synthetase: gltX.
  3'-CMP <=> Cytidine. 3'-CMP + H2O <=> Cytidine + Orthophosphate (R02370, EC 3.1.3.6). Catalysed by 5'/3'-nucleotidase: surE.
  Selenohomocysteine <=> L-Selenomethionine. Selenohomocysteine + 5-Methyltetrahydropteroyltri-L-glutamate <=> L-Selenomethionine + Tetrahydropteroyltri-L-glutamate (R09365, EC 2.1.1.13). Catalysed by 5-methyltetrahydrofolate--homocysteine methyltransferase: mmuM.
  L-Selenomethionine <=> Selenomethionyl-tRNA(Met). ATP + L-Selenomethionine + tRNA(Met) <=> AMP + Diphosphate + Selenomethionyl-tRNA(Met) (R04773, EC 6.1.1.10). Catalysed by methionyl-tRNA synthetase: metG (RSTT_323).
  Guanosine 3'-phosphate <=> Guanosine. Guanosine 3'-phosphate + H2O <=> Guanosine + Orthophosphate (R02148, EC 3.1.3.6). Catalysed by 5'/3'-nucleotidase: surE.
  trans-3-Chloroallyl aldehyde <=> trans-3-Chloro-2-propene-1-ol. trans-3-Chloro-2-propene-1-ol + NAD+ <=> trans-3-Chloroallyl aldehyde + NADH + H+ (R05233, EC 1.1.1.1). Catalysed by acetaldehyde dehydrogenase / alcohol dehydrogenase: adh_adhE.
  cis-3-Chloroallyl aldehyde <=> cis-3-Chloro-2-propene-1-ol. cis-3-Chloro-2-propene-1-ol + NAD+ <=> cis-3-Chloroallyl aldehyde + NADH + H+ (R05234, EC 1.1.1.1). Catalysed by acetaldehyde dehydrogenase / alcohol dehydrogenase: adh_adhE.
  (S)-2-Aminobutanoate <=> 2-Oxobutanoate. (S)-2-Aminobutanoate + 2-Oxoglutarate <=> 2-Oxobutanoate + L-Glutamate (R10991, EC 2.6.1.42). Catalysed by branched-chain amino acid aminotransferase: ilvE.
  Acyl-[acyl-carrier protein] <=> Acyl phosphate. Acyl-[acyl-carrier protein] + Orthophosphate <=> Acyl phosphate + Acyl-carrier protein (R12240, EC 2.3.1.274). Catalysed by phosphate acyltransferase: plsX (RSTT_567).
  Acyl-[acyl-carrier protein] + Malonyl-[acyl-carrier protein] <=> 3-Oxoacyl-[acyl-carrier protein] + CO2 + Acyl-carrier protein (R02768, EC 2.3.1.179). Catalysed by 3-oxoacyl-[acyl-carrier-protein] synthase II: fabF.

Other genes on the map:
  atpB (RSTT_390): F-type H+-transporting ATPase subunit a [K02108]
  atpF (RSTT_392): F-type H+-transporting ATPase subunit b [K02109]
  atpE (RSTT_391): F-type H+-transporting ATPase subunit c [K02110]
  atpA (RSTT_394): F0F1-type ATP synthase alpha subunit [K02111; EC 7.1.2.2, 7.2.2.1]
  atpD (RSTT_396): F0F1-type ATP synthase beta subunit [K02112; EC 7.1.2.2, 7.2.2.1]
  atpH (RSTT_393): F-type H+-transporting ATPase subunit delta [K02113]
  atpC (RSTT_397): F-type H+-transporting ATPase subunit epsilon [K02114]
  atpG (RSTT_395): F-type H+-transporting ATPase subunit gamma [K02115]
  ftsI (RSTT_155): peptidoglycan glycosyltransferase [K03587; EC 3.4.16.4]
  mrcB (RSTT_506): penicillin-binding protein 1B [K05366; EC 2.4.99.28, 3.4.16.4]
  mrdA (RSTT_099): rod shape-determining protein MrdA [K05515; EC 3.4.16.4]
  RSTT_556: ceramide reductase [K28561; EC 1.-.-.-]

Name of this pathway: Metabolic pathways - Candidatus Endomicrobiellum trichonymphae Rs-D17
KEGG pathway eti01100

Modules complete in this genome:
  Lysine biosynthesis, DAP aminotransferase pathway, aspartate => lysine (M00527)
  Valine/isoleucine biosynthesis, pyruvate => valine / 2-oxobutanoate => isoleucine (M00019)
  Shikimate pathway, phosphoenolpyruvate + erythrose-4P => chorismate (M00022)
  Tryptophan biosynthesis, chorismate => tryptophan (M00023)
  Ornithine biosynthesis, glutamate => ornithine (M00028)
  Adenine ribonucleotide biosynthesis, IMP => ADP,ATP (M00049)
  Guanine ribonucleotide biosynthesis, IMP => GDP,GTP (M00050)
  Pyrimidine ribonucleotide biosynthesis, UMP => UDP/UTP,CDP/CTP (M00052)
  PRPP biosynthesis, ribose-5P => PRPP (M00005)
  NAD biosynthesis, aspartate => quinolinate => NAD (M00115)
  Threonine biosynthesis, aspartate => homoserine => threonine (M00018)
  Coenzyme A biosynthesis, pantothenate => CoA (M00120)
  Biotin biosynthesis, pimeloyl-ACP/CoA => biotin (M00123)
  Glycine cleavage system (M00621)
  F-type ATPase, prokaryotes and chloroplasts (M00157)
  Phosphate acetyltransferase-acetate kinase pathway, acetyl-CoA => acetate (M00579)
  Leucine biosynthesis, 2-oxoisovalerate => 2-oxoisocaproate (M00432)
  Fatty acid biosynthesis, initiation (M00082)
  Pyruvate oxidation, pyruvate => acetyl-CoA (M00307)
  Phosphatidylethanolamine (PE) biosynthesis, PA => PS => PE (M00093)
  Arginine biosynthesis, ornithine => arginine (M00844)
  UDP-GlcNAc biosynthesis, prokaryotes, Fru-6P => UDP-GlcNAc (M00909)
  UDP-MurNAc biosynthesis, Fru-6P => UDP-MurNAc (M00995)

Related pathways:
  Glycolysis / Gluconeogenesis; Citrate cycle (TCA cycle); Pentose phosphate pathway; Pentose and glucuronate interconversions; Fructose and mannose metabolism; Fatty acid biosynthesis; Oxidative phosphorylation; Arginine biosynthesis; Purine metabolism; Pyrimidine metabolism; Alanine, aspartate and glutamate metabolism; Glycine, serine and threonine metabolism; Monobactam biosynthesis; Cysteine and methionine metabolism; Valine, leucine and isoleucine degradation; Valine, leucine and isoleucine biosynthesis; Lysine biosynthesis; Arginine and proline metabolism; Histidine metabolism; Tyrosine metabolism; Phenylalanine metabolism; Phenylalanine, tyrosine and tryptophan biosynthesis; Novobiocin biosynthesis; beta-Alanine metabolism; Taurine and hypotaurine metabolism; Selenocompound metabolism; D-Amino acid metabolism; Amino sugar and nucleotide sugar metabolism; Peptidoglycan biosynthesis; Teichoic acid biosynthesis; Glycerolipid metabolism; Inositol phosphate metabolism; Glycerophospholipid metabolism; Pyruvate metabolism; Chloroalkane and chloroalkene degradation; Naphthalene degradation; Glyoxylate and dicarboxylate metabolism; Nitrotoluene degradation; Propanoate metabolism; Butanoate metabolism; C5-Branched dibasic acid metabolism; One carbon pool by folate; Methane metabolism; Carbon fixation by Calvin cycle; Other carbon fixation pathways; Thiamine metabolism; Riboflavin metabolism; Vitamin B6 metabolism; Nicotinate and nicotinamide metabolism; Pantothenate and CoA biosynthesis; Biotin metabolism; Lipoic acid metabolism; Folate biosynthesis; Porphyrin metabolism; Terpenoid backbone biosynthesis; Biosynthesis of various plant secondary metabolites
